Generated from BioCyc Pathway/Genome Database (SystemsBioinformatics/pub-data): conversion of succinate to propanoate
Organism: Pseudomonas putida KT2440
3 reactions and 1 gene.

reaction | equation | compartment | EC | gene rule | PMID
Propanoyl-CoA: succinate CoA-transferase | propanoyl-CoA + succinate -> propanoate + succinyl-CoA | CCO-CYTOSOL | 2.8.3.- | PP_0154 | -
(R)-2-Methyl-3-oxopropanoyl-CoA CoA-carbonylmutase | succinyl-CoA -> (R)-methylmalonyl-CoA | CCO-CYTOSOL | 5.4.99.2 | - | -
RXN0-310 | (R)-methylmalonyl-CoA + H+ -> propanoyl-CoA + CO2 | CCO-CYTOSOL | 4.1.1.- | - | -